choline biosynthesis I in an organism or community that the file does not name
Subsystem of 378_genome (pavan-kumar-s/community_modelling), a genome-scale metabolic model of an organism or community that the file does not name. It holds 3 reactions and 1 gene.

1. S-Adenosyl-L-methionine:ethanolamine-phosphate N-methyltransferase (rxn01478_c0), EC 2.1.1.103
   S-Adenosyl-L-methionine + Phosphoethanolamine <=> H+ + S-Adenosyl-homocysteine + N-Methylethanolamine phosphate  (cytosol)
   Genes: NODE_3_117964_118692
   KEGG R02037; MetaNetX MNXR105345

2. S-Adenosyl-L-methionine:phosphodimethylethanolamine N-methyltransferase (rxn04682_c0), EC 2.1.1.103
   H+ + S-Adenosyl-homocysteine + Phosphocholine => S-Adenosyl-L-methionine + Phosphodimethylethanolamine  (cytosol)
   Genes: NODE_3_117964_118692
   KEGG R06869; MetaNetX MNXR105386

3. S-Adenosyl-L-methionine:methylethanolamine phosphate N-methyltransferase (rxn04681_c0), EC 2.1.1.103
   S-Adenosyl-L-methionine + N-Methylethanolamine phosphate => H+ + S-Adenosyl-homocysteine + Phosphodimethylethanolamine  (cytosol)
   Genes: NODE_3_117964_118692
   KEGG R06868; MetaNetX MNXR105385